# Cardiolipin Biosynthesis CL(16:0/16:0/16:1(8Z)/16:0) (SMP0280255)

Organism: Mus musculus
Category: Metabolite Pathway / Metabolic

## Summary
Cardiolipin (CL) is an important component of the inner mitochondrial membrane where it constitutes about 20% of the total lipid composition. It is essential for the optimal function of numerous enzymes that are involved in mitochondrial energy metabolism (Wikipedia). Cardiolipin biosynthesis occurs mainly in the mitochondria, but there also exists an alternative synthesis route for CDP-diacylglycerol that takes place in the endoplasmic reticulum. This second route may supplement this pathway. All membrane-localized enzymes are coloured dark green in the image. First, dihydroxyacetone phosphate (or glycerone phosphate) from glycolysis is used by the cytosolic enzyme glycerol-3-phosphate dehydrogenase [NAD(+)] to synthesize sn-glycerol 3-phosphate. Second, the mitochondrial outer membrane enzyme glycerol-3-phosphate acyltransferase esterifies an acyl-group to the sn-1 position of sn-glycerol 3-phosphate to form 1-acyl-sn-glycerol 3-phosphate (lysophosphatidic acid or LPA). Third, the enzyme 1-acyl-sn-glycerol-3-phosphate acyltransferase converts LPA into phosphatidic acid (PA or 1,2-diacyl-sn-glycerol 3-phosphate) by esterifying an acyl-group to the sn-2 position of the glycerol backbone. PA is then transferred to the inner mitochondrial membrane to continue cardiolipin synthesis. Fourth, magnesium-dependent phosphatidate cytidylyltransferase catalyzes the conversion of PA into CDP-diacylglycerol. Fifth, CDP-diacylglycerol--glycerol-3-phosphate 3-phosphatidyltransferase synthesizes phosphatidylglycerophosphate (PGP). Sixth, phosphatidylglycerophosphatase and protein-tyrosine phosphatase dephosphorylates PGP to form phosphatidylglycerol (PG). Last, cardiolipin synthase catalyzes the synthesis of cardiolipin by transferring a phosphatidyl group from a second CDP-diacylglycerol to PG. It requires a divalent metal cation cofactor.

## References
PMID 3027100, PMID 3755721, PMID 3015943, PMID 1721057, PMID 16682971, PMID 16141072